Organism: Mus musculus
Category: Metabolic
Propagated by homology from PW040211

Description:
A triglyceride (TG, triacylglycerol, TAG, or triacylglyceride) is an ester derived from glycerol and three fatty acids. Triglycerides are the main constituents of body fat in humans and other animals, as well as vegetable fat. They are also present in the blood to enable the bidirectional transference of adipose fat and blood glucose from the liver, and are a major component of human skin oils (Wikipedia). De novo biosynthesis of triglycerides is also known as the phosphatidic acid pathway, and it is mainly associated with the liver and adipose tissue. All membrane-localized enzymes are coloured dark green in the image. First, dihydroxyacetone phosphate (or glycerone phosphate) from glycolysis is used by the cytosolic enzyme glycerol-3-phosphate dehydrogenase [NAD(+)] to synthesize sn-glycerol 3-phosphate. Second, the mitochondrial outer membrane enzyme glycerol-3-phosphate acyltransferase esterifies an acyl-group to the sn-1 position of sn-glycerol 3-phosphate to form 1-acyl-sn-glycerol 3-phosphate (lysophosphatidic acid or LPA). The next three steps are localized to the endoplasmic reticulum membrane. The enzyme 1-acyl-sn-glycerol-3-phosphate acyltransferase converts LPA into phosphatidic acid (1,2-diacyl-sn-glycerol 3-phosphate) by esterifying an acyl-group to the sn-2 position of the glycerol backbone. Next, magnesium-dependent phosphatidate phosphatase catalyzes the conversion of phosphatidic acid into diacylglycerol. Last, the enzyme diacylglycerol O-acyltransferase synthesizes triacylglycerol from diacylglycerol and a fatty acyl-CoA.

Reactions:
1. NADH + Dihydroxyacetone phosphate + Hydrogen Ion => NAD + Glycerol 3-phosphate; enzyme: Glycerol-3-phosphate dehydrogenase [NAD(+)], cytoplasmic (Gpd1)
2. Anteisopentacosanoyl-CoA + Glycerol 3-phosphate => Coenzyme A + LPA(a-25:0/0:0); enzyme: Glycerol-3-phosphate acyltransferase 1, mitochondrial (Gpam)
3. Transport: LPA(a-25:0/0:0) [Mitochondrial Outer Membrane] => LPA(a-25:0/0:0) [Endoplasmic Reticulum Membrane]
4. LPA(a-25:0/0:0) + Isotridecanoyl-CoA => Coenzyme A + PA(a-25:0/i-13:0); enzyme: 1-acyl-sn-glycerol-3-phosphate acyltransferase beta (Agpat2)
5. Water + PA(a-25:0/i-13:0) => DG(a-25:0/i-13:0/0:0) + Phosphate; enzyme: Phosphatidate phosphatase LPIN1 (Lpin1)
6. Isopentadecanoyl-CoA + DG(a-25:0/i-13:0/0:0) => Coenzyme A + TG(a-25:0/i-13:0/i-15:0); enzyme: Diacylglycerol O-acyltransferase 1 (Dgat1)

Linked pathways:
Glycolysis via Dihydroxyacetone phosphate

Proteins:
Diacylglycerol O-acyltransferase 1 (Dgat1, Q9Z2A7); Glycerol-3-phosphate acyltransferase 1, mitochondrial (Gpam, Q61586); Phosphatidate phosphatase LPIN1 (Lpin1, Q91ZP3); 1-acyl-sn-glycerol-3-phosphate acyltransferase beta (Agpat2, Q8K3K7); Glycerol-3-phosphate dehydrogenase [NAD(+)], cytoplasmic (Gpd1, P13707)

Metabolites:
Anteisopentacosanoyl-CoA; Coenzyme A; DG(a-25:0/i-13:0/0:0); Dihydroxyacetone phosphate; Glycerol 3-phosphate; Hydrogen Ion; Isopentadecanoyl-CoA; Isotridecanoyl-CoA; LPA(a-25:0/0:0); NAD; NADH; PA(a-25:0/i-13:0); Phosphate; TG(a-25:0/i-13:0/i-15:0); Water

References:
PMID 8944226

Pathway: De Novo Triacylglycerol Biosynthesis TG(a-25:0/i-13:0/i-15:0) (SMP0103568, PW104608)